One subsystem of Oleispira_sp_MAG_03_testmultiplegenomes (TheMEMOLab/SalmonMicrobialGenomeAtlas_SMGA), a genome-scale metabolic model of an organism or community that the file does not name: 17 reactions and 20 genes.

- ammonioacetone + Water + O2 → Hydrogen peroxide + methylglyoxal + Ammonium in the cytosol. Aminoacetone:Oxygen Oxidoreductase (Deaminating) (Flavin-Containing) (EC 1.4.3.21, 1.4.3.4, 1.4.3.6), encoded by Oleispira_sp._MAG_03__testmultiplegenomes.RAST.CDS.963.
- L-aspartate + ATP → 4-Phospho-L-aspartate + ADP in the cytosol. aspartate kinase, irreversible, encoded by Oleispira_sp._MAG_03__testmultiplegenomes.RAST.CDS.3077 or Oleispira_sp._MAG_03__testmultiplegenomes.RAST.CDS.2922.
- L-Aspartate 4-semialdehyde + Nicotinamide adenine dinucleotide phosphate + hydrogenphosphate ⇌ 4-Phospho-L-aspartate + proton + Nicotinamide adenine dinucleotide phosphate - reduced in the cytosol. aspartate-semialdehyde dehydrogenase (EC 1.2.1.11), encoded by Oleispira_sp._MAG_03__testmultiplegenomes.RAST.CDS.2813.
- Choline + Nicotinamide adenine dinucleotide → betaine aldehyde + proton + Nicotinamide adenine dinucleotide - reduced in the cytosol. choline dehydrogenase (EC 1.1.1, 1.1.1.1), encoded by Oleispira_sp._MAG_03__testmultiplegenomes.RAST.CDS.1670.
- betaine aldehyde + Water + Nicotinamide adenine dinucleotide → glycine betaine + 2 proton + Nicotinamide adenine dinucleotide - reduced in the cytosol. betaine-aldehyde dehydrogenase (EC 1.2.1.8), encoded by Oleispira_sp._MAG_03__testmultiplegenomes.RAST.CDS.1669.
- betaine aldehyde + Water + Nicotinamide adenine dinucleotide phosphate → glycine betaine + 2 proton + Nicotinamide adenine dinucleotide phosphate - reduced in the cytosol. betaine-aldehyde dehydrogenase (EC 1.2.1.8), encoded by Oleispira_sp._MAG_03__testmultiplegenomes.RAST.CDS.1669.
- L-homoserine + Nicotinamide adenine dinucleotide ⇌ L-Aspartate 4-semialdehyde + proton + Nicotinamide adenine dinucleotide - reduced in the cytosol. homoserine dehydrogenase (NADH), encoded by Oleispira_sp._MAG_03__testmultiplegenomes.RAST.CDS.539.
- L-homoserine + Nicotinamide adenine dinucleotide phosphate ⇌ L-Aspartate 4-semialdehyde + proton + Nicotinamide adenine dinucleotide phosphate - reduced in the cytosol. homoserine dehydrogenase (NADPH) (EC 1.1.1.3), encoded by Oleispira_sp._MAG_03__testmultiplegenomes.RAST.CDS.539.
- ATP + L-homoserine → ADP + proton + O-phosphonato-L-homoserine(2-) in the cytosol. homoserine kinase (EC 2.7.1.39), encoded by Oleispira_sp._MAG_03__testmultiplegenomes.RAST.CDS.2783 or Oleispira_sp._MAG_03__testmultiplegenomes.RAST.CDS.1535.
- Water + O-phosphonato-L-homoserine(2-) → hydrogenphosphate + L-threonine in the cytosol. Threonine Synthase (EC 4.2.3.1), encoded by Oleispira_sp._MAG_03__testmultiplegenomes.RAST.CDS.540.
- L-threonine → 2-Oxobutanoate + Ammonium in the cytosol. L-Threonine Deaminase (EC 4.3.1.19), encoded by Oleispira_sp._MAG_03__testmultiplegenomes.RAST.CDS.1686.
- 3-Phospho-D-glycerate + Nicotinamide adenine dinucleotide ⇌ 3-phosphonatooxypyruvate(3-) + proton + Nicotinamide adenine dinucleotide - reduced in the cytosol. 3-Phospho-D-glycerateNAD+ 2-oxidoreductase, encoded by Oleispira_sp._MAG_03__testmultiplegenomes.RAST.CDS.1640.
- 3-phosphonatooxypyruvate(3-) + L-glutamate → 2-Oxoglutarate + O-Phospho-L-serine in the cytosol. Phosphoserine Transaminase (EC 2.6.1.52), encoded by Oleispira_sp._MAG_03__testmultiplegenomes.RAST.CDS.1838.
- Water + O-Phospho-L-serine → hydrogenphosphate + L-serine in the cytosol. Phosphoserine Phosphatase (L-Serine) (EC 3.1.3.3), encoded by Oleispira_sp._MAG_03__testmultiplegenomes.RAST.CDS.2623 or Oleispira_sp._MAG_03__testmultiplegenomes.RAST.CDS.1646 or Oleispira_sp._MAG_03__testmultiplegenomes.RAST.CDS.2783 or Oleispira_sp._MAG_03__testmultiplegenomes.RAST.CDS.28.
- L-serine + 5,6,7,8-Tetrahydrofolate ⇌ Glycine + Water + 5,10-Methylenetetrahydrofolate in the cytosol. Glycine Hydroxymethyltransferase, Reversible (EC 2.1.2.1), encoded by Oleispira_sp._MAG_03__testmultiplegenomes.RAST.CDS.1996.
- Glycine + proton + Lipoylprotein → S-Aminomethyldihydrolipoylprotein + Carbon dioxide in the cytosol. glycine-cleavage complex (EC 1.4.4.2), encoded by Oleispira_sp._MAG_03__testmultiplegenomes.RAST.CDS.530.
- S-Aminomethyldihydrolipoylprotein + 5,6,7,8-Tetrahydrofolate → Dihydrolipolprotein + 5,10-Methylenetetrahydrofolate + Ammonium in the cytosol. glycine cleavage complex (EC 2.1.2.10), encoded by Oleispira_sp._MAG_03__testmultiplegenomes.RAST.CDS.532 and Oleispira_sp._MAG_03__testmultiplegenomes.RAST.CDS.531.

Subsystem: Glycine, serine, alanine, and threonine metabolism